218496.4 (emmamglass/ProbioticsAndWomensHealth): One carbon pool by folate
Organism: Tropheryma whipplei TW08/27
6 reactions and 7 genes.
The model file names no subsystems; reactions are grouped by the subsystem or pathway that their identifiers have in BiGG, VMH, KEGG or MetaCyc, so a group may be only a fragment of its pathway.
Identifiers like tws:TW659 are KEGG genes, often of other species, which seem to stand in for this genome's matching genes.

1. RXN-6321, EC 2.1.2.10
   5-Formyltetrahydrofolate + H+ → 5-10-Methenyltetrahydrofolate + H2O  (cytosol)
   Genes: tws:TW659 or hwc:Hqrw_3646

2. N2-Formyl-N1-(5-phospho-D-ribosyl)glycinamide formyltransferase, EC 2.1.2.2
   2 H+ + Tetrahydrofolate + N-Formyl-GAR ⇌ GAR + H2O + 5-10-Methenyltetrahydrofolate  (cytosol)
   Genes: tws:TW093

3. Methenyltetrahydrofolate Cyclohydrolase, EC 3.5.4.9
   H+ + 10-Formyltetrahydrofolate ⇌ H2O + 5-10-Methenyltetrahydrofolate  (cytosol)
   Genes: tws:TW653

4. Methylenetetrahydrofolate Dehydrogenase (Nadp+), EC 1.5.1.5
   NADPH + 5-10-Methenyltetrahydrofolate ⇌ NADP + 5-10-Methylenetetrahydrofolate  (cytosol)
   Genes: tws:TW653

5. 10-Formyltetrahydrofolate:L-methionyl-tRNA N-formyltransferase, EC 2.1.2.9
   L-Methionyl-tRNA + 10-Formyltetrahydrofolate ⇌ N-Formylmethionyl-tRNA + H+ + Tetrahydrofolate  (cytosol)
   Genes: ean:Eab7_1776 or tws:TW411

6. 5-Formyltetrahydrofolate Cyclo-Ligase, EC 6.3.3.2
   ATP + 5-Formyltetrahydrofolate → ADP + Phosphate + 5-10-Methenyltetrahydrofolate  (cytosol)
   Genes: twh:TWT_667